Phenylalanine, tyrosine and tryptophan biosynthesis in Atopobium parvulum 2 (metagenomic species pangenome msp_1603c)
Subsystem of Gut microbiome atlas model msp_1603c, a genome-scale metabolic model of Atopobium parvulum 2 (metagenomic species pangenome msp_1603c). It holds 7 reactions.
The model file names no subsystems; reactions are grouped by the subsystem or pathway that their identifiers have in BiGG, VMH, KEGG or MetaCyc, so a group may be only a fragment of its pathway.

reaction | equation | compartment | EC | gene rule | PMID
Phosphoenolpyruvate:D-erythrose-4-phosphate | H2O + Phosphoenolpyruvate + D-Erythrose4-phosphate → Phosphate + H+ + DAHP | cytosol | 2.5.1.54, 4.1.2.15 | - | -
2-Dehydro-3-deoxy-D-arabino-heptonate 7-phosphate phosphate-lyase | DAHP → Phosphate + H+ + 5-Dehydroquinate | cytosol | 4.2.3.4, 4.6.1.3 | - | -
ATP:shikimate 3-phosphotransferase | ATP + Shikimate → ADP + 3-phosphoshikimate | cytosol | 2.7.1.71 | - | -
Phosphoenolpyruvate:3-phosphoshikimate | Phosphoenolpyruvate + 3-phosphoshikimate ⇌ Phosphate + H+ + 5-O--1-Carboxyvinyl-3-phosphoshikimate | cytosol | 2.5.1.19 | - | -
5-O-(1-Carboxyvinyl)-3-phosphoshikimate phosphate-lyase | 5-O--1-Carboxyvinyl-3-phosphoshikimate → Phosphate + H+ + Chorismate | cytosol | 4.2.3.5 | - | -
Chorismate pyruvate-lyase (amino-accepting) | NH3 + Chorismate → H2O + Pyruvate + H+ + Anthranilate | cytosol | 4.1.3.27 | - | -
Chorismate pyruvate-lyase (amino-accepting) | L-Glutamine + Chorismate → Pyruvate + L-Glutamate + H+ + Anthranilate | cytosol | 4.1.3.27 | - | -